Mada106 (Talon-Jost/SynCom): L-tryptophan degradation to 2-amino-3-carboxymuconate semialdehyde
Organism: an organism or community that the file does not name
9 reactions and 2 genes.

- O2 + L-Tryptophan => N-Formylkynurenine in the cytosol. L-tryptophan:oxygen 2,3-oxidoreductase (decyclizing) (EC 1.13.11.11, 1.13.11.52), encoded by gnl_DSMZ_unitig_0_quiver_consensus_1217103_1216294.
- H2O + N-Formylkynurenine => H+ + L-Alanine + Formylanthranilate in the cytosol. Formylkynurenine hydrolase (EC 3.7.1.3), encoded by gnl_DSMZ_unitig_0_quiver_consensus_1216264_1215068.
- H2O + L-Kynurenine => H+ + L-Alanine + Anthranilate in the cytosol. L-Kynurenine hydrolase (EC 3.7.1.3), encoded by gnl_DSMZ_unitig_0_quiver_consensus_1216264_1215068.
- H2O + 3-Hydroxy-L-kynurenine => H+ + L-Alanine + 3-Hydroxyanthranilate in the cytosol. 3-Hydroxy-L-kynurenine hydrolase (EC 3.7.1.3), encoded by gnl_DSMZ_unitig_0_quiver_consensus_1216264_1215068.
- O2 + 5-Hydroxy-L-tryptophan => 5-Hydroxy-N-formylkynurenine in the cytosol. 5-hydroxy-L-tryptophan:oxygen 2,3-dioxygenase (indole-decyclizing) (EC 1.13.11.11, 1.13.11.52), encoded by gnl_DSMZ_unitig_0_quiver_consensus_1217103_1216294.
- O2 + Serotonin => Formyl-5-hydroxykynurenamine in the cytosol. 5-hydroxytryptamine:oxygen 2,3-dioxygenase (indole-decyclizing) (EC 1.13.11.11, 1.13.11.52), encoded by gnl_DSMZ_unitig_0_quiver_consensus_1217103_1216294.
- O2 + Melatonin => Formyl-N-acetyl-5-methoxykynurenamine in the cytosol. melatonin:oxygen 2,3-dioxygenase (indole-decyclizing) (EC 1.13.11.11, 1.13.11.52), encoded by gnl_DSMZ_unitig_0_quiver_consensus_1217103_1216294.
- O2 + D-Tryptophan => N-Formyl-D-kynurenine in the cytosol. D-tryptophan:oxygen 2,3-oxidoreductase (decyclizing) (EC 1.13.11.11, 1.13.11.52), encoded by gnl_DSMZ_unitig_0_quiver_consensus_1217103_1216294.
- H2O + 3-Hydroxykynurenine => H+ + L-Alanine + 3-Hydroxyanthranilate in the cytosol. Kynureninase (EC 3.7.1.3), encoded by gnl_DSMZ_unitig_0_quiver_consensus_1216264_1215068.

Genes: gnl_DSMZ_unitig_0_quiver_consensus_1217103_1216294, gnl_DSMZ_unitig_0_quiver_consensus_1216264_1215068